One subsystem of yeast_7 (Fxe/biomodels), a genome-scale metabolic model of Saccharomyces cerevisiae S288C: 1076 reactions and 212 genes (part 5 of 6).
The model file names no subsystems; reactions are grouped by the subsystem or pathway that their identifiers have in BiGG, VMH, KEGG or MetaCyc, so a group may be only a fragment of its pathway.

reaction | equation | compartment | EC | gene rule | PMID
1-phosphatidyl-1D-myo-inositol (1-16:0, 2-16:1) transport, cytoplasm-ER membrane | 1-phosphatidyl-1D-myo-inositol (1-16:0, 2-16:1) [cytoplasm] ⇌ 1-phosphatidyl-1D-myo-inositol (1-16:0, 2-16:1) [endoplasmic reticulum membrane] | several | - | - | -
1-phosphatidyl-1D-myo-inositol (1-16:0, 2-16:1) transport, ER membrane-vacuolar membrane | 1-phosphatidyl-1D-myo-inositol (1-16:0, 2-16:1) [endoplasmic reticulum membrane] ⇌ 1-phosphatidyl-1D-myo-inositol (1-16:0, 2-16:1) [vacuolar membrane] | several | - | - | -
1-phosphatidyl-1D-myo-inositol (1-16:0, 2-16:1) transport, ER membrane-Golgi membrane | 1-phosphatidyl-1D-myo-inositol (1-16:0, 2-16:1) [endoplasmic reticulum membrane] ⇌ 1-phosphatidyl-1D-myo-inositol (1-16:0, 2-16:1) [Golgi membrane] | several | - | - | -
inositolphosphotransferase (PI (1-16:0, 2-16:1) MIPC-A (C24)) | mannosylinositol phosphorylceramide A (C24) [Golgi] + 1-phosphatidyl-1D-myo-inositol (1-16:0, 2-16:1) [Golgi membrane] → inositol phosphomannosylinositol phosphoceramide A (C24) [Golgi] + diglyceride (1-16:0, 2-16:1) [Golgi membrane] | several | - | IPT1 | -
M(IP)2C transport | inositol phosphomannosylinositol phosphoceramide A (C24) [Golgi] ⇌ inositol phosphomannosylinositol phosphoceramide A (C24) [endoplasmic reticulum] | several | - | - | -
IPC synthase (PI (1-16:0, 2-16:1) ceramide-4 (C24)) | ceramide-4 (C24) [Golgi] + 1-phosphatidyl-1D-myo-inositol (1-16:0, 2-16:1) [Golgi membrane] → inositol-P-ceramide D (C24) [Golgi] + diglyceride (1-16:0, 2-16:1) [Golgi membrane] | several | - | KEI1 and AUR1 | -
IPC transport | inositol-P-ceramide D (C24) [Golgi] ⇌ inositol-P-ceramide D (C24) [endoplasmic reticulum] | several | - | - | -
inositolphosphotransferase (PI (1-16:0, 2-16:1) MIPC-B' (C26)) | mannosylinositol phosphorylceramide B' (C26) [Golgi] + 1-phosphatidyl-1D-myo-inositol (1-16:0, 2-16:1) [Golgi membrane] → inositol phosphomannosylinositol phosphoceramide B' (C26) [Golgi] + diglyceride (1-16:0, 2-16:1) [Golgi membrane] | several | - | IPT1 | -
M(IP)2C transport | inositol phosphomannosylinositol phosphoceramide B' (C26) [Golgi] ⇌ inositol phosphomannosylinositol phosphoceramide B' (C26) [endoplasmic reticulum] | several | - | - | -
IPC synthase (PI (1-16:0, 2-16:1) ceramide-2 (C24)) | ceramide-2 (C24) [Golgi] + 1-phosphatidyl-1D-myo-inositol (1-16:0, 2-16:1) [Golgi membrane] → inositol-P-ceramide B (C24) [Golgi] + diglyceride (1-16:0, 2-16:1) [Golgi membrane] | several | - | KEI1 and AUR1 | -
IPC transport | inositol-P-ceramide B (C24) [Golgi] ⇌ inositol-P-ceramide B (C24) [endoplasmic reticulum] | several | - | - | -
IPC synthase (PI (1-16:0, 2-16:1) ceramide-2 (C26)) | ceramide-2 (C26) [Golgi] + 1-phosphatidyl-1D-myo-inositol (1-16:0, 2-16:1) [Golgi membrane] → inositol-P-ceramide B (C26) [Golgi] + diglyceride (1-16:0, 2-16:1) [Golgi membrane] | several | - | KEI1 and AUR1 | -
IPC transport | inositol-P-ceramide B (C26) [Golgi] ⇌ inositol-P-ceramide B (C26) [endoplasmic reticulum] | several | - | - | -
IPC synthase (PI (1-16:0, 2-16:1) ceramide-1 (C26)) | ceramide-1 (C26) [Golgi] + 1-phosphatidyl-1D-myo-inositol (1-16:0, 2-16:1) [Golgi membrane] → inositol-P-ceramide A (C26) [Golgi] + diglyceride (1-16:0, 2-16:1) [Golgi membrane] | several | - | KEI1 and AUR1 | -
IPC transport | inositol-P-ceramide A (C26) [Golgi] ⇌ inositol-P-ceramide A (C26) [endoplasmic reticulum] | several | - | - | -
inositolphosphotransferase (PI (1-16:0, 2-16:1) MIPC-A (C26)) | mannosylinositol phosphorylceramide A (C26) [Golgi] + 1-phosphatidyl-1D-myo-inositol (1-16:0, 2-16:1) [Golgi membrane] → inositol phosphomannosylinositol phosphoceramide A (C26) [Golgi] + diglyceride (1-16:0, 2-16:1) [Golgi membrane] | several | - | IPT1 | -
M(IP)2C transport | inositol phosphomannosylinositol phosphoceramide A (C26) [Golgi] ⇌ inositol phosphomannosylinositol phosphoceramide A (C26) [endoplasmic reticulum] | several | - | - | -
IPC synthase (PI (1-16:0, 2-16:1) ceramide-1 (C24)) | ceramide-1 (C24) [Golgi] + 1-phosphatidyl-1D-myo-inositol (1-16:0, 2-16:1) [Golgi membrane] → inositol-P-ceramide A (C24) [Golgi] + diglyceride (1-16:0, 2-16:1) [Golgi membrane] | several | - | KEI1 and AUR1 | -
IPC transport | inositol-P-ceramide A (C24) [Golgi] ⇌ inositol-P-ceramide A (C24) [endoplasmic reticulum] | several | - | - | -
inositolphosphotransferase (PI (1-16:0, 2-16:1) MIPC-D (C26)) | mannosylinositol phosphorylceramide D (C26) [Golgi] + 1-phosphatidyl-1D-myo-inositol (1-16:0, 2-16:1) [Golgi membrane] → inositol phosphomannosylinositol phosphoceramide D (C26) [Golgi] + diglyceride (1-16:0, 2-16:1) [Golgi membrane] | several | - | IPT1 | -
M(IP)2C transport | inositol phosphomannosylinositol phosphoceramide D (C26) [Golgi] ⇌ inositol phosphomannosylinositol phosphoceramide D (C26) [endoplasmic reticulum] | several | - | - | -
inositolphosphotransferase (PI (1-16:0, 2-16:1) MIPC-B (C24)) | mannosylinositol phosphorylceramide B (C24) [Golgi] + 1-phosphatidyl-1D-myo-inositol (1-16:0, 2-16:1) [Golgi membrane] → inositol phosphomannosylinositol phosphoceramide B (C24) [Golgi] + diglyceride (1-16:0, 2-16:1) [Golgi membrane] | several | - | IPT1 | -
M(IP)2C transport | inositol phosphomannosylinositol phosphoceramide B (C24) [Golgi] ⇌ inositol phosphomannosylinositol phosphoceramide B (C24) [endoplasmic reticulum] | several | - | - | -
inositolphosphotransferase (PI (1-16:0, 2-16:1) MIPC-B (C26)) | mannosylinositol phosphorylceramide B (C26) [Golgi] + 1-phosphatidyl-1D-myo-inositol (1-16:0, 2-16:1) [Golgi membrane] → inositol phosphomannosylinositol phosphoceramide B (C26) [Golgi] + diglyceride (1-16:0, 2-16:1) [Golgi membrane] | several | - | IPT1 | -
M(IP)2C transport | inositol phosphomannosylinositol phosphoceramide B (C26) [Golgi] ⇌ inositol phosphomannosylinositol phosphoceramide B (C26) [endoplasmic reticulum] | several | - | - | -
inositolphosphotransferase (PI (1-16:0, 2-16:1) MIPC-D (C24)) | mannosylinositol phosphorylceramide D (C24) [Golgi] + 1-phosphatidyl-1D-myo-inositol (1-16:0, 2-16:1) [Golgi membrane] → inositol phosphomannosylinositol phosphoceramide D (C24) [Golgi] + diglyceride (1-16:0, 2-16:1) [Golgi membrane] | several | - | IPT1 | -
M(IP)2C transport | inositol phosphomannosylinositol phosphoceramide D (C24) [Golgi] ⇌ inositol phosphomannosylinositol phosphoceramide D (C24) [endoplasmic reticulum] | several | - | - | -
inositolphosphotransferase (PI (1-16:0, 2-16:1) MIPC-C (C24)) | mannosylinositol phosphorylceramide C (C24) [Golgi] + 1-phosphatidyl-1D-myo-inositol (1-16:0, 2-16:1) [Golgi membrane] → inositol phosphomannosylinositol phosphoceramide C (C24) [Golgi] + diglyceride (1-16:0, 2-16:1) [Golgi membrane] | several | - | IPT1 | -
M(IP)2C transport | inositol phosphomannosylinositol phosphoceramide C (C24) [Golgi] ⇌ inositol phosphomannosylinositol phosphoceramide C (C24) [endoplasmic reticulum] | several | - | - | -
inositolphosphotransferase (PI (1-16:0, 2-16:1) MIPC-C (C26)) | mannosylinositol phosphorylceramide C (C26) [Golgi] + 1-phosphatidyl-1D-myo-inositol (1-16:0, 2-16:1) [Golgi membrane] → inositol phosphomannosylinositol phosphoceramide C (C26) [Golgi] + diglyceride (1-16:0, 2-16:1) [Golgi membrane] | several | - | IPT1 | -
M(IP)2C transport | inositol phosphomannosylinositol phosphoceramide C (C26) [Golgi] ⇌ inositol phosphomannosylinositol phosphoceramide C (C26) [endoplasmic reticulum] | several | - | - | -
inositolphosphotransferase (PI (1-16:0, 2-16:1) MIPC-B' (C24)) | mannosylinositol phosphorylceramide B' (C24) [Golgi] + 1-phosphatidyl-1D-myo-inositol (1-16:0, 2-16:1) [Golgi membrane] → inositol phosphomannosylinositol phosphoceramide B' (C24) [Golgi] + diglyceride (1-16:0, 2-16:1) [Golgi membrane] | several | - | IPT1 | -
M(IP)2C transport | inositol phosphomannosylinositol phosphoceramide B' (C24) [Golgi] ⇌ inositol phosphomannosylinositol phosphoceramide B' (C24) [endoplasmic reticulum] | several | - | - | -
IPC synthase (PI (1-16:0, 2-16:1) ceramide-4 (C26)) | ceramide-4 (C26) [Golgi] + 1-phosphatidyl-1D-myo-inositol (1-16:0, 2-16:1) [Golgi membrane] → inositol-P-ceramide D (C26) [Golgi] + diglyceride (1-16:0, 2-16:1) [Golgi membrane] | several | - | KEI1 and AUR1 | -
IPC transport | inositol-P-ceramide D (C26) [Golgi] ⇌ inositol-P-ceramide D (C26) [endoplasmic reticulum] | several | - | - | -
1-phosphatidyl-1D-myo-inositol (1-16:0, 2-16:1) transport, ER membrane-cell envelope | 1-phosphatidyl-1D-myo-inositol (1-16:0, 2-16:1) [endoplasmic reticulum membrane] ⇌ 1-phosphatidyl-1D-myo-inositol (1-16:0, 2-16:1) [cell envelope] | several | - | - | -
1-phosphatidyl-1D-myo-inositol (1-16:0, 2-16:1) transport, ER membrane-nucleus | 1-phosphatidyl-1D-myo-inositol (1-16:0, 2-16:1) [endoplasmic reticulum membrane] ⇌ 1-phosphatidyl-1D-myo-inositol (1-16:0, 2-16:1) [nucleus] | several | - | - | -
1-phosphatidyl-1D-myo-inositol (1-16:1, 2-16:1) transport, cytoplasm-ER membrane | 1-phosphatidyl-1D-myo-inositol (1-16:1, 2-16:1) [cytoplasm] ⇌ 1-phosphatidyl-1D-myo-inositol (1-16:1, 2-16:1) [endoplasmic reticulum membrane] | several | - | - | -
1-phosphatidyl-1D-myo-inositol (1-16:1, 2-16:1) transport, ER membrane-vacuolar membrane | 1-phosphatidyl-1D-myo-inositol (1-16:1, 2-16:1) [endoplasmic reticulum membrane] ⇌ 1-phosphatidyl-1D-myo-inositol (1-16:1, 2-16:1) [vacuolar membrane] | several | - | - | -
1-phosphatidyl-1D-myo-inositol (1-16:1, 2-16:1) transport, ER membrane-Golgi membrane | 1-phosphatidyl-1D-myo-inositol (1-16:1, 2-16:1) [endoplasmic reticulum membrane] ⇌ 1-phosphatidyl-1D-myo-inositol (1-16:1, 2-16:1) [Golgi membrane] | several | - | - | -
IPC synthase (PI (1-16:1, 2-16:1) ceramide-4 (C24)) | ceramide-4 (C24) [Golgi] + 1-phosphatidyl-1D-myo-inositol (1-16:1, 2-16:1) [Golgi membrane] → inositol-P-ceramide D (C24) [Golgi] + diglyceride (1-16:1, 2-16:1) [Golgi membrane] | several | - | KEI1 and AUR1 | -
inositolphosphotransferase (PI (1-16:1, 2-16:1) MIPC-A (C24)) | mannosylinositol phosphorylceramide A (C24) [Golgi] + 1-phosphatidyl-1D-myo-inositol (1-16:1, 2-16:1) [Golgi membrane] → inositol phosphomannosylinositol phosphoceramide A (C24) [Golgi] + diglyceride (1-16:1, 2-16:1) [Golgi membrane] | several | - | IPT1 | -
inositolphosphotransferase (PI (1-16:1, 2-16:1) MIPC-A (C26)) | mannosylinositol phosphorylceramide A (C26) [Golgi] + 1-phosphatidyl-1D-myo-inositol (1-16:1, 2-16:1) [Golgi membrane] → inositol phosphomannosylinositol phosphoceramide A (C26) [Golgi] + diglyceride (1-16:1, 2-16:1) [Golgi membrane] | several | - | IPT1 | -
IPC synthase (PI (1-16:1, 2-16:1) ceramide-2 (C24)) | ceramide-2 (C24) [Golgi] + 1-phosphatidyl-1D-myo-inositol (1-16:1, 2-16:1) [Golgi membrane] → inositol-P-ceramide B (C24) [Golgi] + diglyceride (1-16:1, 2-16:1) [Golgi membrane] | several | - | KEI1 and AUR1 | -
IPC synthase (PI (1-16:1, 2-16:1) ceramide-2 (C26)) | ceramide-2 (C26) [Golgi] + 1-phosphatidyl-1D-myo-inositol (1-16:1, 2-16:1) [Golgi membrane] → inositol-P-ceramide B (C26) [Golgi] + diglyceride (1-16:1, 2-16:1) [Golgi membrane] | several | - | KEI1 and AUR1 | -
IPC synthase (PI (1-16:1, 2-16:1) ceramide-1 (C26)) | ceramide-1 (C26) [Golgi] + 1-phosphatidyl-1D-myo-inositol (1-16:1, 2-16:1) [Golgi membrane] → inositol-P-ceramide A (C26) [Golgi] + diglyceride (1-16:1, 2-16:1) [Golgi membrane] | several | - | KEI1 and AUR1 | -
IPC synthase (PI (1-16:1, 2-16:1) ceramide-1 (C24)) | ceramide-1 (C24) [Golgi] + 1-phosphatidyl-1D-myo-inositol (1-16:1, 2-16:1) [Golgi membrane] → inositol-P-ceramide A (C24) [Golgi] + diglyceride (1-16:1, 2-16:1) [Golgi membrane] | several | - | KEI1 and AUR1 | -
inositolphosphotransferase (PI (1-16:1, 2-16:1) MIPC-D (C26)) | mannosylinositol phosphorylceramide D (C26) [Golgi] + 1-phosphatidyl-1D-myo-inositol (1-16:1, 2-16:1) [Golgi membrane] → inositol phosphomannosylinositol phosphoceramide D (C26) [Golgi] + diglyceride (1-16:1, 2-16:1) [Golgi membrane] | several | - | IPT1 | -
inositolphosphotransferase (PI (1-16:1, 2-16:1) MIPC-B (C24)) | mannosylinositol phosphorylceramide B (C24) [Golgi] + 1-phosphatidyl-1D-myo-inositol (1-16:1, 2-16:1) [Golgi membrane] → inositol phosphomannosylinositol phosphoceramide B (C24) [Golgi] + diglyceride (1-16:1, 2-16:1) [Golgi membrane] | several | - | IPT1 | -
inositolphosphotransferase (PI (1-16:1, 2-16:1) MIPC-B (C26)) | mannosylinositol phosphorylceramide B (C26) [Golgi] + 1-phosphatidyl-1D-myo-inositol (1-16:1, 2-16:1) [Golgi membrane] → inositol phosphomannosylinositol phosphoceramide B (C26) [Golgi] + diglyceride (1-16:1, 2-16:1) [Golgi membrane] | several | - | IPT1 | -
inositolphosphotransferase (PI (1-16:1, 2-16:1) MIPC-D (C24)) | mannosylinositol phosphorylceramide D (C24) [Golgi] + 1-phosphatidyl-1D-myo-inositol (1-16:1, 2-16:1) [Golgi membrane] → inositol phosphomannosylinositol phosphoceramide D (C24) [Golgi] + diglyceride (1-16:1, 2-16:1) [Golgi membrane] | several | - | IPT1 | -
inositolphosphotransferase (PI (1-16:1, 2-16:1) MIPC-C (C24)) | mannosylinositol phosphorylceramide C (C24) [Golgi] + 1-phosphatidyl-1D-myo-inositol (1-16:1, 2-16:1) [Golgi membrane] → inositol phosphomannosylinositol phosphoceramide C (C24) [Golgi] + diglyceride (1-16:1, 2-16:1) [Golgi membrane] | several | - | IPT1 | -
inositolphosphotransferase (PI (1-16:1, 2-16:1) MIPC-C (C26)) | mannosylinositol phosphorylceramide C (C26) [Golgi] + 1-phosphatidyl-1D-myo-inositol (1-16:1, 2-16:1) [Golgi membrane] → inositol phosphomannosylinositol phosphoceramide C (C26) [Golgi] + diglyceride (1-16:1, 2-16:1) [Golgi membrane] | several | - | IPT1 | -
inositolphosphotransferase (PI (1-16:1, 2-16:1) MIPC-B' (C26)) | mannosylinositol phosphorylceramide B' (C26) [Golgi] + 1-phosphatidyl-1D-myo-inositol (1-16:1, 2-16:1) [Golgi membrane] → inositol phosphomannosylinositol phosphoceramide B' (C26) [Golgi] + diglyceride (1-16:1, 2-16:1) [Golgi membrane] | several | - | IPT1 | -
inositolphosphotransferase (PI (1-16:1, 2-16:1) MIPC-B' (C24)) | mannosylinositol phosphorylceramide B' (C24) [Golgi] + 1-phosphatidyl-1D-myo-inositol (1-16:1, 2-16:1) [Golgi membrane] → inositol phosphomannosylinositol phosphoceramide B' (C24) [Golgi] + diglyceride (1-16:1, 2-16:1) [Golgi membrane] | several | - | IPT1 | -
IPC synthase (PI (1-16:1, 2-16:1) ceramide-4 (C26)) | ceramide-4 (C26) [Golgi] + 1-phosphatidyl-1D-myo-inositol (1-16:1, 2-16:1) [Golgi membrane] → inositol-P-ceramide D (C26) [Golgi] + diglyceride (1-16:1, 2-16:1) [Golgi membrane] | several | - | KEI1 and AUR1 | -
1-phosphatidyl-1D-myo-inositol (1-16:1, 2-16:1) transport, ER membrane-cell envelope | 1-phosphatidyl-1D-myo-inositol (1-16:1, 2-16:1) [endoplasmic reticulum membrane] ⇌ 1-phosphatidyl-1D-myo-inositol (1-16:1, 2-16:1) [cell envelope] | several | - | - | -
1-phosphatidyl-1D-myo-inositol (1-16:1, 2-16:1) transport, ER membrane-nucleus | 1-phosphatidyl-1D-myo-inositol (1-16:1, 2-16:1) [endoplasmic reticulum membrane] ⇌ 1-phosphatidyl-1D-myo-inositol (1-16:1, 2-16:1) [nucleus] | several | - | - | -
1-phosphatidyl-1D-myo-inositol (1-16:0, 2-18:1) transport, cytoplasm-ER membrane | 1-phosphatidyl-1D-myo-inositol (1-16:0, 2-18:1) [cytoplasm] ⇌ 1-phosphatidyl-1D-myo-inositol (1-16:0, 2-18:1) [endoplasmic reticulum membrane] | several | - | - | -
1-phosphatidyl-1D-myo-inositol (1-16:0, 2-18:1) transport, ER membrane-Golgi membrane | 1-phosphatidyl-1D-myo-inositol (1-16:0, 2-18:1) [endoplasmic reticulum membrane] ⇌ 1-phosphatidyl-1D-myo-inositol (1-16:0, 2-18:1) [Golgi membrane] | several | - | - | -
inositolphosphotransferase (PI (1-16:0, 2-18:1) MIPC-A (C24)) | mannosylinositol phosphorylceramide A (C24) [Golgi] + 1-phosphatidyl-1D-myo-inositol (1-16:0, 2-18:1) [Golgi membrane] → inositol phosphomannosylinositol phosphoceramide A (C24) [Golgi] + diglyceride (1-16:0, 2-18:1) [Golgi membrane] | several | - | IPT1 | -
IPC synthase (PI (1-16:0, 2-18:1) ceramide-4 (C24)) | ceramide-4 (C24) [Golgi] + 1-phosphatidyl-1D-myo-inositol (1-16:0, 2-18:1) [Golgi membrane] → inositol-P-ceramide D (C24) [Golgi] + diglyceride (1-16:0, 2-18:1) [Golgi membrane] | several | - | KEI1 and AUR1 | -
IPC synthase (PI (1-16:0, 2-18:1) ceramide-2 (C26)) | ceramide-2 (C26) [Golgi] + 1-phosphatidyl-1D-myo-inositol (1-16:0, 2-18:1) [Golgi membrane] → inositol-P-ceramide B (C26) [Golgi] + diglyceride (1-16:0, 2-18:1) [Golgi membrane] | several | - | KEI1 and AUR1 | -
IPC synthase (PI (1-16:0, 2-18:1) ceramide-2 (C24)) | ceramide-2 (C24) [Golgi] + 1-phosphatidyl-1D-myo-inositol (1-16:0, 2-18:1) [Golgi membrane] → inositol-P-ceramide B (C24) [Golgi] + diglyceride (1-16:0, 2-18:1) [Golgi membrane] | several | - | KEI1 and AUR1 | -
IPC synthase (PI (1-16:0, 2-18:1) ceramide-1 (C26)) | ceramide-1 (C26) [Golgi] + 1-phosphatidyl-1D-myo-inositol (1-16:0, 2-18:1) [Golgi membrane] → inositol-P-ceramide A (C26) [Golgi] + diglyceride (1-16:0, 2-18:1) [Golgi membrane] | several | - | KEI1 and AUR1 | -
IPC synthase (PI (1-16:0, 2-18:1) ceramide-1 (C24)) | ceramide-1 (C24) [Golgi] + 1-phosphatidyl-1D-myo-inositol (1-16:0, 2-18:1) [Golgi membrane] → inositol-P-ceramide A (C24) [Golgi] + diglyceride (1-16:0, 2-18:1) [Golgi membrane] | several | - | KEI1 and AUR1 | -
inositolphosphotransferase (PI (1-16:0, 2-18:1) MIPC-D (C26)) | mannosylinositol phosphorylceramide D (C26) [Golgi] + 1-phosphatidyl-1D-myo-inositol (1-16:0, 2-18:1) [Golgi membrane] → inositol phosphomannosylinositol phosphoceramide D (C26) [Golgi] + diglyceride (1-16:0, 2-18:1) [Golgi membrane] | several | - | IPT1 | -
inositolphosphotransferase (PI (1-16:0, 2-18:1) MIPC-B (C24)) | mannosylinositol phosphorylceramide B (C24) [Golgi] + 1-phosphatidyl-1D-myo-inositol (1-16:0, 2-18:1) [Golgi membrane] → inositol phosphomannosylinositol phosphoceramide B (C24) [Golgi] + diglyceride (1-16:0, 2-18:1) [Golgi membrane] | several | - | IPT1 | -
inositolphosphotransferase (PI (1-16:0, 2-18:1) MIPC-D (C24)) | mannosylinositol phosphorylceramide D (C24) [Golgi] + 1-phosphatidyl-1D-myo-inositol (1-16:0, 2-18:1) [Golgi membrane] → inositol phosphomannosylinositol phosphoceramide D (C24) [Golgi] + diglyceride (1-16:0, 2-18:1) [Golgi membrane] | several | - | IPT1 | -
inositolphosphotransferase (PI (1-16:0, 2-18:1) MIPC-B (C26)) | mannosylinositol phosphorylceramide B (C26) [Golgi] + 1-phosphatidyl-1D-myo-inositol (1-16:0, 2-18:1) [Golgi membrane] → inositol phosphomannosylinositol phosphoceramide B (C26) [Golgi] + diglyceride (1-16:0, 2-18:1) [Golgi membrane] | several | - | IPT1 | -
inositolphosphotransferase (PI (1-16:0, 2-18:1) MIPC-C (C24)) | mannosylinositol phosphorylceramide C (C24) [Golgi] + 1-phosphatidyl-1D-myo-inositol (1-16:0, 2-18:1) [Golgi membrane] → inositol phosphomannosylinositol phosphoceramide C (C24) [Golgi] + diglyceride (1-16:0, 2-18:1) [Golgi membrane] | several | - | IPT1 | -
inositolphosphotransferase (PI (1-16:0, 2-18:1) MIPC-C (C26)) | mannosylinositol phosphorylceramide C (C26) [Golgi] + 1-phosphatidyl-1D-myo-inositol (1-16:0, 2-18:1) [Golgi membrane] → inositol phosphomannosylinositol phosphoceramide C (C26) [Golgi] + diglyceride (1-16:0, 2-18:1) [Golgi membrane] | several | - | IPT1 | -
inositolphosphotransferase (PI (1-16:0, 2-18:1) MIPC-B' (C26)) | mannosylinositol phosphorylceramide B' (C26) [Golgi] + 1-phosphatidyl-1D-myo-inositol (1-16:0, 2-18:1) [Golgi membrane] → inositol phosphomannosylinositol phosphoceramide B' (C26) [Golgi] + diglyceride (1-16:0, 2-18:1) [Golgi membrane] | several | - | IPT1 | -
inositolphosphotransferase (PI (1-16:0, 2-18:1) MIPC-B' (C24)) | mannosylinositol phosphorylceramide B' (C24) [Golgi] + 1-phosphatidyl-1D-myo-inositol (1-16:0, 2-18:1) [Golgi membrane] → inositol phosphomannosylinositol phosphoceramide B' (C24) [Golgi] + diglyceride (1-16:0, 2-18:1) [Golgi membrane] | several | - | IPT1 | -
inositolphosphotransferase (PI (1-16:0, 2-18:1) MIPC-A (C26)) | mannosylinositol phosphorylceramide A (C26) [Golgi] + 1-phosphatidyl-1D-myo-inositol (1-16:0, 2-18:1) [Golgi membrane] → inositol phosphomannosylinositol phosphoceramide A (C26) [Golgi] + diglyceride (1-16:0, 2-18:1) [Golgi membrane] | several | - | IPT1 | -
IPC synthase (PI (1-16:0, 2-18:1) ceramide-4 (C26)) | ceramide-4 (C26) [Golgi] + 1-phosphatidyl-1D-myo-inositol (1-16:0, 2-18:1) [Golgi membrane] → inositol-P-ceramide D (C26) [Golgi] + diglyceride (1-16:0, 2-18:1) [Golgi membrane] | several | - | KEI1 and AUR1 | -
1-phosphatidyl-1D-myo-inositol (1-16:0, 2-18:1) transport, ER membrane-cell envelope | 1-phosphatidyl-1D-myo-inositol (1-16:0, 2-18:1) [endoplasmic reticulum membrane] ⇌ 1-phosphatidyl-1D-myo-inositol (1-16:0, 2-18:1) [cell envelope] | several | - | - | -
1-phosphatidyl-1D-myo-inositol (1-16:0, 2-18:1) transport, ER membrane-nucleus | 1-phosphatidyl-1D-myo-inositol (1-16:0, 2-18:1) [endoplasmic reticulum membrane] ⇌ 1-phosphatidyl-1D-myo-inositol (1-16:0, 2-18:1) [nucleus] | several | - | - | -
1-phosphatidyl-1D-myo-inositol (1-16:0, 2-18:1) transport, ER membrane-vacuolar membrane | 1-phosphatidyl-1D-myo-inositol (1-16:0, 2-18:1) [endoplasmic reticulum membrane] ⇌ 1-phosphatidyl-1D-myo-inositol (1-16:0, 2-18:1) [vacuolar membrane] | several | - | - | -
1-phosphatidyl-1D-myo-inositol (1-16:1, 2-18:1) transport, cytoplasm-ER membrane | 1-phosphatidyl-1D-myo-inositol (1-16:1, 2-18:1) [cytoplasm] ⇌ 1-phosphatidyl-1D-myo-inositol (1-16:1, 2-18:1) [endoplasmic reticulum membrane] | several | - | - | -
1-phosphatidyl-1D-myo-inositol (1-16:1, 2-18:1) transport, ER membrane-Golgi membrane | 1-phosphatidyl-1D-myo-inositol (1-16:1, 2-18:1) [endoplasmic reticulum membrane] ⇌ 1-phosphatidyl-1D-myo-inositol (1-16:1, 2-18:1) [Golgi membrane] | several | - | - | -
inositolphosphotransferase (PI (1-16:1, 2-18:1) MIPC-A (C24)) | mannosylinositol phosphorylceramide A (C24) [Golgi] + 1-phosphatidyl-1D-myo-inositol (1-16:1, 2-18:1) [Golgi membrane] → inositol phosphomannosylinositol phosphoceramide A (C24) [Golgi] + diglyceride (1-16:1, 2-18:1) [Golgi membrane] | several | - | IPT1 | -
IPC synthase (PI (1-16:1, 2-18:1) ceramide-4 (C24)) | ceramide-4 (C24) [Golgi] + 1-phosphatidyl-1D-myo-inositol (1-16:1, 2-18:1) [Golgi membrane] → inositol-P-ceramide D (C24) [Golgi] + diglyceride (1-16:1, 2-18:1) [Golgi membrane] | several | - | KEI1 and AUR1 | -
IPC synthase (PI (1-16:1, 2-18:1) ceramide-2 (C26)) | ceramide-2 (C26) [Golgi] + 1-phosphatidyl-1D-myo-inositol (1-16:1, 2-18:1) [Golgi membrane] → inositol-P-ceramide B (C26) [Golgi] + diglyceride (1-16:1, 2-18:1) [Golgi membrane] | several | - | KEI1 and AUR1 | -
IPC synthase (PI (1-16:1, 2-18:1) ceramide-2 (C24)) | ceramide-2 (C24) [Golgi] + 1-phosphatidyl-1D-myo-inositol (1-16:1, 2-18:1) [Golgi membrane] → inositol-P-ceramide B (C24) [Golgi] + diglyceride (1-16:1, 2-18:1) [Golgi membrane] | several | - | KEI1 and AUR1 | -
inositolphosphotransferase (PI (1-16:1, 2-18:1) MIPC-A (C26)) | mannosylinositol phosphorylceramide A (C26) [Golgi] + 1-phosphatidyl-1D-myo-inositol (1-16:1, 2-18:1) [Golgi membrane] → inositol phosphomannosylinositol phosphoceramide A (C26) [Golgi] + diglyceride (1-16:1, 2-18:1) [Golgi membrane] | several | - | IPT1 | -
IPC synthase (PI (1-16:1, 2-18:1) ceramide-1 (C26)) | ceramide-1 (C26) [Golgi] + 1-phosphatidyl-1D-myo-inositol (1-16:1, 2-18:1) [Golgi membrane] → inositol-P-ceramide A (C26) [Golgi] + diglyceride (1-16:1, 2-18:1) [Golgi membrane] | several | - | KEI1 and AUR1 | -
IPC synthase (PI (1-16:1, 2-18:1) ceramide-1 (C24)) | ceramide-1 (C24) [Golgi] + 1-phosphatidyl-1D-myo-inositol (1-16:1, 2-18:1) [Golgi membrane] → inositol-P-ceramide A (C24) [Golgi] + diglyceride (1-16:1, 2-18:1) [Golgi membrane] | several | - | KEI1 and AUR1 | -
inositolphosphotransferase (PI (1-16:1, 2-18:1) MIPC-D (C26)) | mannosylinositol phosphorylceramide D (C26) [Golgi] + 1-phosphatidyl-1D-myo-inositol (1-16:1, 2-18:1) [Golgi membrane] → inositol phosphomannosylinositol phosphoceramide D (C26) [Golgi] + diglyceride (1-16:1, 2-18:1) [Golgi membrane] | several | - | IPT1 | -
inositolphosphotransferase (PI (1-16:1, 2-18:1) MIPC-B (C24)) | mannosylinositol phosphorylceramide B (C24) [Golgi] + 1-phosphatidyl-1D-myo-inositol (1-16:1, 2-18:1) [Golgi membrane] → inositol phosphomannosylinositol phosphoceramide B (C24) [Golgi] + diglyceride (1-16:1, 2-18:1) [Golgi membrane] | several | - | IPT1 | -
inositolphosphotransferase (PI (1-16:1, 2-18:1) MIPC-D (C24)) | mannosylinositol phosphorylceramide D (C24) [Golgi] + 1-phosphatidyl-1D-myo-inositol (1-16:1, 2-18:1) [Golgi membrane] → inositol phosphomannosylinositol phosphoceramide D (C24) [Golgi] + diglyceride (1-16:1, 2-18:1) [Golgi membrane] | several | - | IPT1 | -
inositolphosphotransferase (PI (1-16:1, 2-18:1) MIPC-B (C26)) | mannosylinositol phosphorylceramide B (C26) [Golgi] + 1-phosphatidyl-1D-myo-inositol (1-16:1, 2-18:1) [Golgi membrane] → inositol phosphomannosylinositol phosphoceramide B (C26) [Golgi] + diglyceride (1-16:1, 2-18:1) [Golgi membrane] | several | - | IPT1 | -
inositolphosphotransferase (PI (1-16:1, 2-18:1) MIPC-C (C24)) | mannosylinositol phosphorylceramide C (C24) [Golgi] + 1-phosphatidyl-1D-myo-inositol (1-16:1, 2-18:1) [Golgi membrane] → inositol phosphomannosylinositol phosphoceramide C (C24) [Golgi] + diglyceride (1-16:1, 2-18:1) [Golgi membrane] | several | - | IPT1 | -
inositolphosphotransferase (PI (1-16:1, 2-18:1) MIPC-C (C26)) | mannosylinositol phosphorylceramide C (C26) [Golgi] + 1-phosphatidyl-1D-myo-inositol (1-16:1, 2-18:1) [Golgi membrane] → inositol phosphomannosylinositol phosphoceramide C (C26) [Golgi] + diglyceride (1-16:1, 2-18:1) [Golgi membrane] | several | - | IPT1 | -
inositolphosphotransferase (PI (1-16:1, 2-18:1) MIPC-B' (C26)) | mannosylinositol phosphorylceramide B' (C26) [Golgi] + 1-phosphatidyl-1D-myo-inositol (1-16:1, 2-18:1) [Golgi membrane] → inositol phosphomannosylinositol phosphoceramide B' (C26) [Golgi] + diglyceride (1-16:1, 2-18:1) [Golgi membrane] | several | - | IPT1 | -
inositolphosphotransferase (PI (1-16:1, 2-18:1) MIPC-B' (C24)) | mannosylinositol phosphorylceramide B' (C24) [Golgi] + 1-phosphatidyl-1D-myo-inositol (1-16:1, 2-18:1) [Golgi membrane] → inositol phosphomannosylinositol phosphoceramide B' (C24) [Golgi] + diglyceride (1-16:1, 2-18:1) [Golgi membrane] | several | - | IPT1 | -
IPC synthase (PI (1-16:1, 2-18:1) ceramide-4 (C26)) | ceramide-4 (C26) [Golgi] + 1-phosphatidyl-1D-myo-inositol (1-16:1, 2-18:1) [Golgi membrane] → inositol-P-ceramide D (C26) [Golgi] + diglyceride (1-16:1, 2-18:1) [Golgi membrane] | several | - | KEI1 and AUR1 | -
1-phosphatidyl-1D-myo-inositol (1-16:1, 2-18:1) transport, ER membrane-cell envelope | 1-phosphatidyl-1D-myo-inositol (1-16:1, 2-18:1) [endoplasmic reticulum membrane] ⇌ 1-phosphatidyl-1D-myo-inositol (1-16:1, 2-18:1) [cell envelope] | several | - | - | -
1-phosphatidyl-1D-myo-inositol (1-16:1, 2-18:1) transport, ER membrane-nucleus | 1-phosphatidyl-1D-myo-inositol (1-16:1, 2-18:1) [endoplasmic reticulum membrane] ⇌ 1-phosphatidyl-1D-myo-inositol (1-16:1, 2-18:1) [nucleus] | several | - | - | -
1-phosphatidyl-1D-myo-inositol (1-16:1, 2-18:1) transport, ER membrane-vacuolar membrane | 1-phosphatidyl-1D-myo-inositol (1-16:1, 2-18:1) [endoplasmic reticulum membrane] ⇌ 1-phosphatidyl-1D-myo-inositol (1-16:1, 2-18:1) [vacuolar membrane] | several | - | - | -
1-phosphatidyl-1D-myo-inositol (1-18:0, 2-16:1) transport, cytoplasm-ER membrane | 1-phosphatidyl-1D-myo-inositol (1-18:0, 2-16:1) [cytoplasm] ⇌ 1-phosphatidyl-1D-myo-inositol (1-18:0, 2-16:1) [endoplasmic reticulum membrane] | several | - | - | -
1-phosphatidyl-1D-myo-inositol (1-18:0, 2-16:1) transport, ER membrane-vacuolar membrane | 1-phosphatidyl-1D-myo-inositol (1-18:0, 2-16:1) [endoplasmic reticulum membrane] ⇌ 1-phosphatidyl-1D-myo-inositol (1-18:0, 2-16:1) [vacuolar membrane] | several | - | - | -
1-phosphatidyl-1D-myo-inositol (1-18:0, 2-16:1) transport, ER membrane-Golgi membrane | 1-phosphatidyl-1D-myo-inositol (1-18:0, 2-16:1) [endoplasmic reticulum membrane] ⇌ 1-phosphatidyl-1D-myo-inositol (1-18:0, 2-16:1) [Golgi membrane] | several | - | - | -
inositolphosphotransferase (PI (1-18:0, 2-16:1) MIPC-A (C24)) | mannosylinositol phosphorylceramide A (C24) [Golgi] + 1-phosphatidyl-1D-myo-inositol (1-18:0, 2-16:1) [Golgi membrane] → inositol phosphomannosylinositol phosphoceramide A (C24) [Golgi] + diglyceride (1-18:0, 2-16:1) [Golgi membrane] | several | - | IPT1 | -
inositolphosphotransferase (PI (1-18:0, 2-16:1) MIPC-A (C26)) | mannosylinositol phosphorylceramide A (C26) [Golgi] + 1-phosphatidyl-1D-myo-inositol (1-18:0, 2-16:1) [Golgi membrane] → inositol phosphomannosylinositol phosphoceramide A (C26) [Golgi] + diglyceride (1-18:0, 2-16:1) [Golgi membrane] | several | - | IPT1 | -
IPC synthase (PI (1-18:0, 2-16:1) ceramide-4 (C24)) | ceramide-4 (C24) [Golgi] + 1-phosphatidyl-1D-myo-inositol (1-18:0, 2-16:1) [Golgi membrane] → inositol-P-ceramide D (C24) [Golgi] + diglyceride (1-18:0, 2-16:1) [Golgi membrane] | several | - | KEI1 and AUR1 | -
IPC synthase (PI (1-18:0, 2-16:1) ceramide-2 (C26)) | ceramide-2 (C26) [Golgi] + 1-phosphatidyl-1D-myo-inositol (1-18:0, 2-16:1) [Golgi membrane] → inositol-P-ceramide B (C26) [Golgi] + diglyceride (1-18:0, 2-16:1) [Golgi membrane] | several | - | KEI1 and AUR1 | -
IPC synthase (PI (1-18:0, 2-16:1) ceramide-2 (C24)) | ceramide-2 (C24) [Golgi] + 1-phosphatidyl-1D-myo-inositol (1-18:0, 2-16:1) [Golgi membrane] → inositol-P-ceramide B (C24) [Golgi] + diglyceride (1-18:0, 2-16:1) [Golgi membrane] | several | - | KEI1 and AUR1 | -
IPC synthase (PI (1-18:0, 2-16:1) ceramide-1 (C26)) | ceramide-1 (C26) [Golgi] + 1-phosphatidyl-1D-myo-inositol (1-18:0, 2-16:1) [Golgi membrane] → inositol-P-ceramide A (C26) [Golgi] + diglyceride (1-18:0, 2-16:1) [Golgi membrane] | several | - | KEI1 and AUR1 | -
IPC synthase (PI (1-18:0, 2-16:1) ceramide-1 (C24)) | ceramide-1 (C24) [Golgi] + 1-phosphatidyl-1D-myo-inositol (1-18:0, 2-16:1) [Golgi membrane] → inositol-P-ceramide A (C24) [Golgi] + diglyceride (1-18:0, 2-16:1) [Golgi membrane] | several | - | KEI1 and AUR1 | -
inositolphosphotransferase (PI (1-18:0, 2-16:1) MIPC-D (C26)) | mannosylinositol phosphorylceramide D (C26) [Golgi] + 1-phosphatidyl-1D-myo-inositol (1-18:0, 2-16:1) [Golgi membrane] → inositol phosphomannosylinositol phosphoceramide D (C26) [Golgi] + diglyceride (1-18:0, 2-16:1) [Golgi membrane] | several | - | IPT1 | -
inositolphosphotransferase (PI (1-18:0, 2-16:1) MIPC-B (C24)) | mannosylinositol phosphorylceramide B (C24) [Golgi] + 1-phosphatidyl-1D-myo-inositol (1-18:0, 2-16:1) [Golgi membrane] → inositol phosphomannosylinositol phosphoceramide B (C24) [Golgi] + diglyceride (1-18:0, 2-16:1) [Golgi membrane] | several | - | IPT1 | -
inositolphosphotransferase (PI (1-18:0, 2-16:1) MIPC-D (C24)) | mannosylinositol phosphorylceramide D (C24) [Golgi] + 1-phosphatidyl-1D-myo-inositol (1-18:0, 2-16:1) [Golgi membrane] → inositol phosphomannosylinositol phosphoceramide D (C24) [Golgi] + diglyceride (1-18:0, 2-16:1) [Golgi membrane] | several | - | IPT1 | -
inositolphosphotransferase (PI (1-18:0, 2-16:1) MIPC-B (C26)) | mannosylinositol phosphorylceramide B (C26) [Golgi] + 1-phosphatidyl-1D-myo-inositol (1-18:0, 2-16:1) [Golgi membrane] → inositol phosphomannosylinositol phosphoceramide B (C26) [Golgi] + diglyceride (1-18:0, 2-16:1) [Golgi membrane] | several | - | IPT1 | -
inositolphosphotransferase (PI (1-18:0, 2-16:1) MIPC-C (C24)) | mannosylinositol phosphorylceramide C (C24) [Golgi] + 1-phosphatidyl-1D-myo-inositol (1-18:0, 2-16:1) [Golgi membrane] → inositol phosphomannosylinositol phosphoceramide C (C24) [Golgi] + diglyceride (1-18:0, 2-16:1) [Golgi membrane] | several | - | IPT1 | -
inositolphosphotransferase (PI (1-18:0, 2-16:1) MIPC-C (C26)) | mannosylinositol phosphorylceramide C (C26) [Golgi] + 1-phosphatidyl-1D-myo-inositol (1-18:0, 2-16:1) [Golgi membrane] → inositol phosphomannosylinositol phosphoceramide C (C26) [Golgi] + diglyceride (1-18:0, 2-16:1) [Golgi membrane] | several | - | IPT1 | -
inositolphosphotransferase (PI (1-18:0, 2-16:1) MIPC-B' (C26)) | mannosylinositol phosphorylceramide B' (C26) [Golgi] + 1-phosphatidyl-1D-myo-inositol (1-18:0, 2-16:1) [Golgi membrane] → inositol phosphomannosylinositol phosphoceramide B' (C26) [Golgi] + diglyceride (1-18:0, 2-16:1) [Golgi membrane] | several | - | IPT1 | -
inositolphosphotransferase (PI (1-18:0, 2-16:1) MIPC-B' (C24)) | mannosylinositol phosphorylceramide B' (C24) [Golgi] + 1-phosphatidyl-1D-myo-inositol (1-18:0, 2-16:1) [Golgi membrane] → inositol phosphomannosylinositol phosphoceramide B' (C24) [Golgi] + diglyceride (1-18:0, 2-16:1) [Golgi membrane] | several | - | IPT1 | -
IPC synthase (PI (1-18:0, 2-16:1) ceramide-4 (C26)) | ceramide-4 (C26) [Golgi] + 1-phosphatidyl-1D-myo-inositol (1-18:0, 2-16:1) [Golgi membrane] → inositol-P-ceramide D (C26) [Golgi] + diglyceride (1-18:0, 2-16:1) [Golgi membrane] | several | - | KEI1 and AUR1 | -
1-phosphatidyl-1D-myo-inositol (1-18:0, 2-16:1) transport, ER membrane-cell envelope | 1-phosphatidyl-1D-myo-inositol (1-18:0, 2-16:1) [endoplasmic reticulum membrane] ⇌ 1-phosphatidyl-1D-myo-inositol (1-18:0, 2-16:1) [cell envelope] | several | - | - | -
1-phosphatidyl-1D-myo-inositol (1-18:0, 2-16:1) transport, ER membrane-nucleus | 1-phosphatidyl-1D-myo-inositol (1-18:0, 2-16:1) [endoplasmic reticulum membrane] ⇌ 1-phosphatidyl-1D-myo-inositol (1-18:0, 2-16:1) [nucleus] | several | - | - | -
1-phosphatidyl-1D-myo-inositol (1-18:1, 2-16:1) transport, cytoplasm-ER membrane | 1-phosphatidyl-1D-myo-inositol (1-18:1, 2-16:1) [cytoplasm] ⇌ 1-phosphatidyl-1D-myo-inositol (1-18:1, 2-16:1) [endoplasmic reticulum membrane] | several | - | - | -
1-phosphatidyl-1D-myo-inositol (1-18:1, 2-16:1) transport, ER membrane-Golgi membrane | 1-phosphatidyl-1D-myo-inositol (1-18:1, 2-16:1) [endoplasmic reticulum membrane] ⇌ 1-phosphatidyl-1D-myo-inositol (1-18:1, 2-16:1) [Golgi membrane] | several | - | - | -
inositolphosphotransferase (PI (1-18:1, 2-16:1) MIPC-A (C24)) | mannosylinositol phosphorylceramide A (C24) [Golgi] + 1-phosphatidyl-1D-myo-inositol (1-18:1, 2-16:1) [Golgi membrane] → inositol phosphomannosylinositol phosphoceramide A (C24) [Golgi] + diglyceride (1-18:1, 2-16:1) [Golgi membrane] | several | - | IPT1 | -

Subsystem: Transport